AGORA 1.03 Clostridium acetobutylicum ATCC 824: NAD metabolism
Organism: Clostridium acetobutylicum ATCC 824
19 reactions and 25 genes.

- L-aspartate(1-) + H2O + O2 → Hydrogen peroxide + Ammonium + Oxaloacetate in the cytosol. L-aspartate oxidase (EC 1.4.3.16, 1.4.3.2), encoded by g.602.peg.174.
- L-aspartate(1-) + Fumarate → H+ + Iminoaspartate + Succinate in the cytosol. L-aspartate oxidase (EC 1.5.99), no gene assigned.
- Dihydroxyacetone phosphate + Iminoaspartate → 2 H2O + phosphate + quinolinate(2-) in the cytosol. quinolinate synthase (EC 2.5.1.72), encoded by 272562.1.peg.1190.
- 2 H+ + 5-Phospho-alpha-D-ribose 1-diphosphate + quinolinate(2-) → CO2 + Nicotinate D-ribonucleotide + Diphosphate in the cytosol. Nicotinate-Nucleotide Diphosphorylase (Carboxylating) (EC 2.4.2.19), encoded by 272562.1.peg.1188.
- ATP + H+ + Nicotinate D-ribonucleotide → Deamino-NAD+ + Diphosphate in the cytosol. Nicotinate-Nucleotide Adenylyltransferase (EC 2.7.7.1, 2.7.7.18), encoded by 272562.1.peg.1422 or 272562.1.peg.1935.
- ATP + Deamino-NAD+ + Ammonium → AMP + H+ + NAD+ + Diphosphate in the cytosol. NAD synthase (nh3) (EC 6.3.1.5, 6.3.5.1), encoded by 272562.1.peg.1215 or 272562.1.peg.1936.
- ATP + Deamino-NAD+ + L-glutamine + H2O → AMP + L-glutamate(1-) + H+ + NAD+ + Diphosphate in the cytosol. NAD Synthase (Glutamine-Hydrolysing) (EC 6.3.5.1), encoded by g.602.peg.314 or g.602.peg.1731.
- 5,6-Dimethylbenzimidazole + Nicotinate D-ribonucleotide → N1-(5-Phospho-alpha-D-ribosyl)-5,6-dimethylbenzimidazole + H+ + Nicotinate in the cytosol. Nicotinate-nucleotide dimethylbenzimidazole phosphoribosyltransferase (EC 2.4.2.21), encoded by g.602.peg.534.
- H+ + Nicotinate + 5-Phospho-alpha-D-ribose 1-diphosphate → Nicotinate D-ribonucleotide + Diphosphate in the cytosol. NAPRTase (EC 2.4.2.11), encoded by g.602.peg.1436 or g.602.peg.871.
- H2O + Nicotinate D-ribonucleotide → Nicotinate D-ribonucleoside + phosphate in the cytosol. Nicotinate D-Ribonucleotide Phosphohydrolase (EC 3.1.3.-, 3.1.3.5), encoded by g.602.peg.1804 or g.602.peg.3866.
- H+ + Nicotinate + alpha-D-Ribose 1-phosphate ⇌ Nicotinate D-ribonucleoside + phosphate in the cytosol. nucleotide phosphatase (EC 2.4.2.1), encoded by g.602.peg.1852.
- L-aspartate(1-) + O2 → Hydrogen peroxide + H+ + Iminoaspartate in the cytosol. L-aspartate oxidase (EC 1.4.3.16), encoded by g.602.peg.174.
- L-aspartate(1-) + FMN → Reduced FMN + H+ + Iminoaspartate in the cytosol. L-aspartate oxidase, encoded by 272562.1.peg.1189.
- ATP + NAD+ → ADP + H+ + NADP+ in the cytosol. NAD Kinase (EC 2.7.1.23), encoded by g.602.peg.1374.
- dTTP + NAD+ → dTDP + H+ + NADP+ in the cytosol. NAD kinase (dTTP) (EC 2.7.1.23), encoded by g.602.peg.1374.
- ATP + H+ + NMN → NAD+ + Diphosphate in the cytosol. nicotinamide-nucleotide adenylyltransferase (EC 2.7.7.1, 2.7.7.18), encoded by (g.602.peg.2699 or g.602.peg.2696 or g.602.peg.2724 or g.602.peg.2386) or (g.602.peg.625 or g.602.peg.1315).
- ADP + H+ + NMN → ATP + N-Ribosylnicotinamide in the cytosol. NMN phosphatase, encoded by g.602.peg.1741.
- phosphate + N-Ribosylnicotinamide ⇌ H+ + Nicotinamide + alpha-D-Ribose 1-phosphate in the cytosol. Purine-Nucleoside Phosphorylase (EC 2.4.2, 2.4.2.1), encoded by g.602.peg.1852 or g.602.peg.1852.
- H2O + Nicotinamide → Nicotinate + Ammonium in the cytosol. nicotinamidase (EC 3.5.1.19), encoded by g.602.peg.1951.

Genes: g.602.peg.174, 272562.1.peg.1189, g.602.peg.1374, 272562.1.peg.1215, 272562.1.peg.1936, g.602.peg.314, g.602.peg.1731, g.602.peg.1436, g.602.peg.871, g.602.peg.2699, g.602.peg.2696, g.602.peg.2724, g.602.peg.2386, g.602.peg.625, g.602.peg.1315, g.602.peg.1741, g.602.peg.1951, 272562.1.peg.1422, 272562.1.peg.1935, g.602.peg.534, 272562.1.peg.1188, g.602.peg.1852, g.602.peg.1804, g.602.peg.3866, 272562.1.peg.1190